Glycerophospholipid metabolism in Ignicoccus hospitalis (strain KIN4/I / DSM 18386 / JCM 14125)
Subsystem of Path2Models BMID000000140692, a genome-scale metabolic model of Ignicoccus hospitalis (strain KIN4/I / DSM 18386 / JCM 14125). It holds 7 reactions and 5 genes.
The model assigns no subsystems; reactions are grouped by the KEGG pathway of their KEGG reaction, so a group may be only a fragment of its pathway. Arrows are two-way because the pipeline did not curate directions.

reaction | equation | compartment | EC | gene rule | PMID
MNXR2803_i: sn-Glycero-3-phosphoethanolamine glycerophosphohydrolase | H2O + sn-glycero-3-phosphoethanolamine zwitterion <-> H(+) + ethanolamine + sn-glycerol 3-phosphate(2-) | intracellular | 3.1.4.2, 3.1.4.46 | IGNI_RS06140 | -
MNXR2802_i: sn-Glycero-3-phosphocholine glycerophosphohydrolase | H2O + L-alpha-glycerophosphocholine <-> H(+) + sn-glycerol 3-phosphate(2-) + choline | intracellular | 3.1.4.2, 3.1.4.46 | IGNI_RS06140 | -
MNXR1099_i: CDP-diacylglycerol:sn-glycerol-3-phosphate 3-phosphatidyltransferase | H(+) + CMP + 3-(3-sn-phosphatidyl)-sn-glycerol 1-phosphate <-> a CDP-diacylglycerol + sn-glycerol 3-phosphate(2-) | intracellular | 2.7.8.5 | IGNI_RS00285 | -
MNXR6571_i: sn-Glycerol-1-phosphate:NADP 2-oxidoreductase | H(+) + NADPH + glycerone phosphate <-> sn-glycerol 1-phosphate(2-) + NADP(+) | intracellular | 1.1.1.261 | MetaCyc_GHYN_1207_MONOMER | -
MNXR57044_i: Geranylgeranyl diphosphate:sn-glyceryl phosphate geranylgeranyltransferase | diphosphate(3-) + sn-3-O-(geranylgeranyl)glycerol 1-phosphate(2-) <-> sn-glycerol 1-phosphate(2-) + Geranylgeranyl diphosphate | intracellular | 2.5.1.41 | MetaCyc_GHYN_439_MONOMER | -
MNXR57045_i: Geranylgeranyl diphosphate:sn-3-O-(geranylgeranyl)glycerol 1-phosphate geranylgeranyltransferase | Geranylgeranyl diphosphate + sn-3-O-(geranylgeranyl)glycerol 1-phosphate(2-) <-> diphosphate(3-) + 2,3-bis-O-(geranylgeranyl)glycerol 1-phosphate(2-) | intracellular | 2.5.1.42 | MetaCyc_GHYN_430_MONOMER | -
MNXR1091_i: CTP:2,3-bis-O-(geranylgeranyl)-sn-glycerol-1-phosphate cytidylyltransferase | H(+) + diphosphate(3-) + CDP-2,3-bis-O-(geranylgeranyl)-sn-glycerol <-> H(+) + 2,3-bis-O-(geranylgeranyl)glycerol 1-phosphate(2-) + CTP(3-) | intracellular | 2.7.7.67 | - | -